Porphyrin and chlorophyll metabolism in Acinetobacter pittii D499
Subsystem of AGORA2 Acinetobacter pittii D499, a genome-scale metabolic model of Acinetobacter pittii D499, version 2.01. It holds 3 reactions and 2 genes.

1. magnesium-protoporphyrin-IX 13-monomethyl ester,NADPH:oxygen oxidoreductase (hydroxylating) (MPPP9MMEOR)
   H+ + Mg-Protoporphyrin IX 13-monomethyl ester + NADPH + O2 → H2O + 13(1)-Hydroxy-Mg-protoporphyrin IX 13-monomethyl ester + NADP+  (cytosol)
   Genes: WP_002117959.1 or WP_002163158.1

2. magnesium-protoporphyrin-IX 13-monomethyl ester,NADPH:oxygen oxidoreductase (hydroxylating) (MPPP9MMEOR2)
   H+ + 13(1)-Hydroxy-Mg-protoporphyrin IX 13-monomethyl ester + NADPH + O2 → 2 H2O + NADP+ + 13(1)-Oxo-Mg-protoporphyrin IX 13-monomethyl ester  (cytosol)
   Genes: WP_002163158.1 or WP_002117959.1

3. magnesium-protoporphyrin-IX 13-monomethyl ester,NADPH:oxygen oxidoreductase (hydroxylating) (MPPP9MMEOR3)
   H+ + NADPH + O2 + 13(1)-Oxo-Mg-protoporphyrin IX 13-monomethyl ester → Divinylprotochlorophyllide + 2 H2O + NADP+  (cytosol)
   Genes: WP_002117959.1 or WP_002163158.1

Genes: WP_002117959.1, WP_002163158.1